Organism: Mus musculus
Category: Metabolic

Reactions and transport:
1. NADH + Dihydroxyacetone phosphate + Hydrogen Ion => NAD + Glycerol 3-phosphate; catalysed by Glycerol-3-phosphate dehydrogenase [NAD(+)], cytoplasmic (Gpd1)
2. Isoeicosanoyl-CoA + Glycerol 3-phosphate => Coenzyme A + LPA(i-20:0/0:0); catalysed by Glycerol-3-phosphate acyltransferase 1, mitochondrial (Gpam)
3. Transport: LPA(i-20:0/0:0) [Mitochondrial Outer Membrane] => LPA(i-20:0/0:0) [Endoplasmic Reticulum Membrane]
4. Anteisoheptadecanoyl-CoA + LPA(i-20:0/0:0) => Coenzyme A + PA(i-20:0/a-17:0); catalysed by 1-acyl-sn-glycerol-3-phosphate acyltransferase beta (Agpat2)
5. Water + PA(i-20:0/a-17:0) => DG(i-20:0/a-17:0/0:0) + Phosphate; catalysed by Phosphatidate phosphatase LPIN1 (Lpin1)
6. Anteisoheptadecanoyl-CoA + DG(i-20:0/a-17:0/0:0) => Coenzyme A + TG(i-20:0/a-17:0/a-17:0); catalysed by Diacylglycerol O-acyltransferase 1 (Dgat1)

Linked pathways:
Glycolysis via Dihydroxyacetone phosphate

Proteins:
Diacylglycerol O-acyltransferase 1 (Dgat1, Q9Z2A7); Glycerol-3-phosphate acyltransferase 1, mitochondrial (Gpam, Q61586); Phosphatidate phosphatase LPIN1 (Lpin1, Q91ZP3); 1-acyl-sn-glycerol-3-phosphate acyltransferase beta (Agpat2, Q8K3K7); Glycerol-3-phosphate dehydrogenase [NAD(+)], cytoplasmic (Gpd1, P13707)

Metabolites:
Anteisoheptadecanoyl-CoA; Coenzyme A; DG(i-20:0/a-17:0/0:0); Dihydroxyacetone phosphate; Glycerol 3-phosphate; Hydrogen Ion; Isoeicosanoyl-CoA; LPA(i-20:0/0:0); NAD; NADH; PA(i-20:0/a-17:0); Phosphate; TG(i-20:0/a-17:0/a-17:0); Water

Description:
A triglyceride (TG, triacylglycerol, TAG, or triacylglyceride) is an ester derived from glycerol and three fatty acids. Triglycerides are the main constituents of body fat in humans and other animals, as well as vegetable fat. They are also present in the blood to enable the bidirectional transference of adipose fat and blood glucose from the liver, and are a major component of human skin oils (Wikipedia). De novo biosynthesis of triglycerides is also known as the phosphatidic acid pathway, and it is mainly associated with the liver and adipose tissue. All membrane-localized enzymes are coloured dark green in the image. First, dihydroxyacetone phosphate (or glycerone phosphate) from glycolysis is used by the cytosolic enzyme glycerol-3-phosphate dehydrogenase [NAD(+)] to synthesize sn-glycerol 3-phosphate. Second, the mitochondrial outer membrane enzyme glycerol-3-phosphate acyltransferase esterifies an acyl-group to the sn-1 position of sn-glycerol 3-phosphate to form 1-acyl-sn-glycerol 3-phosphate (lysophosphatidic acid or LPA). The next three steps are localized to the endoplasmic reticulum membrane. The enzyme 1-acyl-sn-glycerol-3-phosphate acyltransferase converts LPA into phosphatidic acid (1,2-diacyl-sn-glycerol 3-phosphate) by esterifying an acyl-group to the sn-2 position of the glycerol backbone. Next, magnesium-dependent phosphatidate phosphatase catalyzes the conversion of phosphatidic acid into diacylglycerol. Last, the enzyme diacylglycerol O-acyltransferase synthesizes triacylglycerol from diacylglycerol and a fatty acyl-CoA.

Pathway: De Novo Triacylglycerol Biosynthesis TG(i-20:0/a-17:0/a-17:0) (SMP0103869, PW104909)